Pathway: Carbon metabolism - Salinivibrio sp. YCSC6
KEGG pathway saly01200
Organism: Salinivibrio sp. YCSC6 (Prokaryotes > Bacteria > other Gammaproteobacteria > Salinivibrio)
Projected from a reference pathway through KEGG orthologs, so not all of it need apply to this organism.
Class: Pathway map

Carbon metabolism is the most basic aspect of life. This map presents an overall view of central carbon metabolism, where the number of carbons is shown for each compound denoted by a circle, excluding a cofactor (CoA, CoM, THF, or THMPT) that is replaced by an asterisk. The map contains carbon utilization pathways of glycolysis (map00010), pentose phosphate pathway (map00030), and citrate cycle (map00020), and six known carbon fixation pathways (map00710 and map00720) as well as some pathways of methane metabolism (map00680). The six carbon fixation pathways are: (1) reductive pentose phosphate cycle (Calvin cycle) in plants and cyanobacteria that perform oxygenic photosynthesis, (2) reductive citrate cycle in photosynthetic green sulfur bacteria and some chemolithoautotrophs, (3) 3-hydroxypropionate bi-cycle in photosynthetic green nonsulfur bacteria, two variants of 4-hydroxybutyrate pathways in Crenarchaeota called (4) hydroxypropionate-hydroxybutyrate cycle and (5) dicarboxylate-hydroxybutyrate cycle, and (6) reductive acetyl-CoA pathway in methanogenic bacteria.

Pentose phosphate pathway (Pentose phosphate cycle) (module M00004, complete in this genome):
1) beta-D-Glucose 6-phosphate => D-Glucono-1,5-lactone 6-phosphate. beta-D-Glucose 6-phosphate + NADP+ <=> D-Glucono-1,5-lactone 6-phosphate + NADPH + H+ (R02736, EC 1.1.1.363, 1.1.1.49). Catalysed by glucose-6-phosphate 1-dehydrogenase: E8E00_14430. Alternatively: beta-D-Glucose 6-phosphate + NAD+ <=> D-Glucono-1,5-lactone 6-phosphate + NADH + H+ (R10907, EC 1.1.1.363). Catalysed by glucose-6-phosphate 1-dehydrogenase: E8E00_14430.
2) D-Glucono-1,5-lactone 6-phosphate => 6-Phospho-D-gluconate. D-Glucono-1,5-lactone 6-phosphate + H2O <=> 6-Phospho-D-gluconate (R02035, EC 3.1.1.31). Catalysed by 6-phosphogluconolactonase: pgl (E8E00_14425).
3) 6-Phospho-D-gluconate => D-Ribulose 5-phosphate. 6-Phospho-D-gluconate + NADP+ <=> D-Ribulose 5-phosphate + CO2 + NADPH + H+ (R01528, EC 1.1.1.44). Catalysed by 6-phosphogluconate dehydrogenase: gnd (E8E00_14420). Alternatively: 6-Phospho-D-gluconate + NAD+ <=> D-Ribulose 5-phosphate + CO2 + NADH + H+ (R10221, EC 1.1.1.343). Catalysed by 6-phosphogluconate dehydrogenase: gnd.
4) D-Ribulose 5-phosphate <=> D-Xylulose 5-phosphate (R01529, EC 5.1.3.1). Catalysed by ribulose-phosphate 3-epimerase: E8E00_12375.
5) From the product of step 3: D-Ribulose 5-phosphate <=> D-Ribose 5-phosphate. D-Ribose 5-phosphate <=> D-Ribulose 5-phosphate (R01056, EC 5.3.1.6). Catalysed by ribose 5-phosphate isomerase A: rpiA (E8E00_10885).
6) D-Ribose 5-phosphate + D-Xylulose 5-phosphate <=> Sedoheptulose 7-phosphate + D-Glyceraldehyde 3-phosphate. Sedoheptulose 7-phosphate + D-Glyceraldehyde 3-phosphate <=> D-Ribose 5-phosphate + D-Xylulose 5-phosphate (R01641, EC 2.2.1.1). Catalysed by transketolase: tkt (E8E00_15760).
7) Sedoheptulose 7-phosphate + D-Glyceraldehyde 3-phosphate <=> D-Erythrose 4-phosphate + D-Fructose 6-phosphate (R08575, EC 2.2.1.2). Catalysed by transaldolase: tal (E8E00_15755).
8) D-Erythrose 4-phosphate + D-Xylulose 5-phosphate <=> D-Fructose 6-phosphate + D-Glyceraldehyde 3-phosphate. D-Fructose 6-phosphate + D-Glyceraldehyde 3-phosphate <=> D-Erythrose 4-phosphate + D-Xylulose 5-phosphate (R01067, EC 2.2.1.1). Catalysed by transketolase: tkt.
9) D-Fructose 6-phosphate <=> alpha-D-Glucose 6-phosphate. alpha-D-Glucose 6-phosphate <=> D-Fructose 6-phosphate (R13199, EC 5.3.1.9). Catalysed by glucose-6-phosphate isomerase: E8E00_01140.
10) alpha-D-Glucose 6-phosphate <=> beta-D-Glucose 6-phosphate (R02739, EC 5.3.1.9). Catalysed by glucose-6-phosphate isomerase: E8E00_01140.

Citrate cycle (TCA cycle, Krebs cycle) (module M00009, complete in this genome):
1) Acetyl-CoA + Oxaloacetate <=> Citrate. Citrate + CoA <=> Acetyl-CoA + H2O + Oxaloacetate (R00351, EC 2.3.3.1, 2.3.3.5). Catalysed by citrate synthase: E8E00_08760; 2-methylcitrate synthase: prpC (E8E00_07650).
2) Citrate => Isocitrate. Citrate <=> cis-Aconitate + H2O (R01325, EC 4.2.1.3). Catalysed by aconitate hydratase: acnA (E8E00_16285); aconitate hydratase 2 / 2-methylisocitrate dehydratase: acnB (E8E00_11320). Then: Isocitrate <=> cis-Aconitate + H2O (R01900, EC 4.2.1.3). Catalysed by aconitate hydratase: acnA; aconitate hydratase 2 / 2-methylisocitrate dehydratase: acnB. Alternatively: Citrate <=> Isocitrate (R01324, EC 4.2.1.3). Catalysed by aconitate hydratase: acnA; aconitate hydratase 2 / 2-methylisocitrate dehydratase: acnB.
3) Isocitrate => 2-Oxoglutarate. Isocitrate + NADP+ <=> Oxalosuccinate + NADPH + H+ (R01899, EC 1.1.1.42). Catalysed by isocitrate dehydrogenase: E8E00_03860. Then: Oxalosuccinate <=> 2-Oxoglutarate + CO2 (R00268, EC 1.1.1.42). Catalysed by isocitrate dehydrogenase: E8E00_03860. Alternatively: Isocitrate + NADP+ <=> 2-Oxoglutarate + CO2 + NADPH + H+ (R00267, EC 1.1.1.42). Catalysed by isocitrate dehydrogenase: E8E00_03860.
4) 2-Oxoglutarate + Enzyme N6-(lipoyl)lysine => [Dihydrolipoyllysine-residue succinyltransferase] S-succinyldihydrolipoyllysine. 2-Oxoglutarate + Thiamin diphosphate <=> 3-Carboxy-1-hydroxypropyl-ThPP + CO2 (R00621, EC 1.2.4.2). Catalysed by 2-oxoglutarate dehydrogenase E1 component: sucA (E8E00_08735). Then: 3-Carboxy-1-hydroxypropyl-ThPP + Enzyme N6-(lipoyl)lysine <=> [Dihydrolipoyllysine-residue succinyltransferase] S-succinyldihydrolipoyllysine + Thiamin diphosphate (R03316, EC 1.2.4.2). Catalysed by 2-oxoglutarate dehydrogenase E1 component: sucA. Alternatively: 2-Oxoglutarate + Enzyme N6-(lipoyl)lysine <=> [Dihydrolipoyllysine-residue succinyltransferase] S-succinyldihydrolipoyllysine + CO2 (R01700, EC 1.2.4.2). Catalysed by 2-oxoglutarate dehydrogenase E1 component: sucA.
5) [Dihydrolipoyllysine-residue succinyltransferase] S-succinyldihydrolipoyllysine => Succinyl-CoA + Enzyme N6-(dihydrolipoyl)lysine. Succinyl-CoA + Enzyme N6-(dihydrolipoyl)lysine <=> CoA + [Dihydrolipoyllysine-residue succinyltransferase] S-succinyldihydrolipoyllysine (R02570, EC 2.3.1.61). Catalysed by 2-oxoglutarate dehydrogenase E2 component (dihydrolipoamide succinyltransferase): odhB (E8E00_08730).
6) Enzyme N6-(dihydrolipoyl)lysine => Enzyme N6-(lipoyl)lysine. Enzyme N6-(dihydrolipoyl)lysine + NAD+ <=> Enzyme N6-(lipoyl)lysine + NADH + H+ (R07618, EC 1.8.1.4). Catalysed by dihydrolipoyl dehydrogenase: lpdA (E8E00_11340), E8E00_12445.
7) Succinyl-CoA <=> Succinate. ATP + Succinate + CoA <=> ADP + Orthophosphate + Succinyl-CoA (R00405, EC 6.2.1.5). Catalysed by succinyl-CoA synthetase alpha subunit: sucD (E8E00_08720); succinyl-CoA synthetase beta subunit: sucC (E8E00_08725).
8) Succinate <=> Fumarate. Quinone + Succinate <=> Hydroquinone + Fumarate (R02164, EC 1.3.5.1). Catalysed by succinate dehydrogenase flavoprotein subunit: sdhA (E8E00_08745); succinate dehydrogenase iron-sulfur subunit: E8E00_08740; succinate dehydrogenase cytochrome b subunit: sdhC (E8E00_08755); succinate dehydrogenase membrane anchor subunit: sdhD (E8E00_08750); succinate dehydrogenase flavoprotein subunit: frdA (E8E00_00950); succinate dehydrogenase iron-sulfur subunit: E8E00_00945; succinate dehydrogenase subunit C: frdC (E8E00_00940); succinate dehydrogenase subunit D: frdD (E8E00_00935).
9) Fumarate <=> (S)-Malate. (S)-Malate <=> Fumarate + H2O (R01082, EC 4.2.1.2). Catalysed by fumarate hydratase, class I: E8E00_06010; fumarate hydratase, class II: E8E00_16325.
10) (S)-Malate <=> Oxaloacetate. (S)-Malate + NAD+ <=> Oxaloacetate + NADH + H+ (R00342, EC 1.1.1.37). Catalysed by malate dehydrogenase: mdh (E8E00_01350).

Glycolysis, core module involving three-carbon compounds (module M00002, complete in this genome):
1) Glycerone phosphate <=> D-Glyceraldehyde 3-phosphate. D-Glyceraldehyde 3-phosphate <=> Glycerone phosphate (R01015, EC 5.3.1.1). Catalysed by triosephosphate isomerase (TIM): tpiA (E8E00_12595).
2) D-Glyceraldehyde 3-phosphate <=> 3-Phospho-D-glyceroyl phosphate. D-Glyceraldehyde 3-phosphate + Orthophosphate + NAD+ <=> 3-Phospho-D-glyceroyl phosphate + NADH + H+ (R01061, EC 1.2.1.12). Catalysed by glyceraldehyde 3-phosphate dehydrogenase (phosphorylating): gapA (E8E00_03590), E8E00_06520.
3) 3-Phospho-D-glyceroyl phosphate <=> 3-Phospho-D-glycerate. ATP + 3-Phospho-D-glycerate <=> ADP + 3-Phospho-D-glyceroyl phosphate (R01512, EC 2.7.2.3). Catalysed by phosphoglycerate kinase: E8E00_01840.
4) 3-Phospho-D-glycerate <=> 2-Phospho-D-glycerate. 2-Phospho-D-glycerate <=> 3-Phospho-D-glycerate (R01518, EC 5.4.2.12). Catalysed by 2,3-bisphosphoglycerate-independent phosphoglycerate mutase: gpmM (E8E00_12655).
5) 2-Phospho-D-glycerate <=> Phosphoenolpyruvate. 2-Phospho-D-glycerate <=> Phosphoenolpyruvate + H2O (R00658, EC 4.2.1.11). Catalysed by enolase 1/2/3: E8E00_10715.
6) Phosphoenolpyruvate => Pyruvate. ATP + Pyruvate <=> ADP + Phosphoenolpyruvate (R00200, EC 2.7.1.40). Catalysed by pyruvate kinase: pykF (E8E00_01535), pyk (E8E00_08290).

Methylcitrate cycle (module M00982, complete in this genome):
1) Oxaloacetate + Propanoyl-CoA <=> 2-Methylcitrate. 2-Methylcitrate + CoA <=> Propanoyl-CoA + Oxaloacetate + H2O (R00931, EC 2.3.3.5). Catalysed by 2-methylcitrate synthase: prpC.
2) 2-Methylcitrate => 2-Methyl-trans-aconitate. Reaction R11263. No gene is listed for this step.
3) 2-Methyl-trans-aconitate => (Z)-But-2-ene-1,2,3-tricarboxylate. Reaction R11264. No gene is listed for this step.
* Alternative to steps 2-3: 2-Methylcitrate => (Z)-But-2-ene-1,2,3-tricarboxylate. 2-Methylcitrate <=> (Z)-But-2-ene-1,2,3-tricarboxylate + H2O (R04424, EC 4.2.1.79). Catalysed by 2-methylcitrate dehydratase: E8E00_07645.
4) (Z)-But-2-ene-1,2,3-tricarboxylate <=> (2S,3R)-3-Hydroxybutane-1,2,3-tricarboxylate. (2S,3R)-3-Hydroxybutane-1,2,3-tricarboxylate <=> (Z)-But-2-ene-1,2,3-tricarboxylate + H2O (R04425, EC 4.2.1.99). Catalysed by aconitate hydratase 2 / 2-methylisocitrate dehydratase: acnB; aconitate hydratase A / 2-methylisocitrate dehydratase: acnA.
5) (2S,3R)-3-Hydroxybutane-1,2,3-tricarboxylate <=> Succinate. (2S,3R)-3-Hydroxybutane-1,2,3-tricarboxylate <=> Pyruvate + Succinate (R00409, EC 4.1.3.30). Catalysed by isocitrate/methylisocitrate lyase: aceA (E8E00_02670); methylisocitrate lyase: prpB (E8E00_07655).
6) Succinate <=> Fumarate. Reaction R02164 (sdhA, E8E00_08740, sdhC, sdhD, frdA, E8E00_00945, frdC, frdD), as in step 8 of module M00009.
7) Fumarate <=> (S)-Malate. Reaction R01082 (E8E00_06010, E8E00_16325), as in step 9 of module M00009.
8) (S)-Malate <=> Oxaloacetate. Reaction R00342 (mdh), as in step 10 of module M00009.

Glyoxylate cycle (module M00012, complete in this genome):
1) Acetyl-CoA + Oxaloacetate <=> Citrate. Reaction R00351 (E8E00_08760, prpC), as in step 1 of module M00009.
2) Citrate => cis-Aconitate. Reaction R01325 (acnA, acnB), as in step 2 of module M00009.
3) cis-Aconitate => Isocitrate. Reaction R01900 (acnA, acnB), as in step 2 of module M00009.
4) Isocitrate => Glyoxylate. Isocitrate <=> Succinate + Glyoxylate (R00479, EC 4.1.3.1). Catalysed by isocitrate/methylisocitrate lyase: aceA.
5) Acetyl-CoA + Glyoxylate <=> (S)-Malate. (S)-Malate + CoA <=> Acetyl-CoA + H2O + Glyoxylate (R00472, EC 2.3.3.9). Catalysed by malate synthase: E8E00_02665.
6) (S)-Malate <=> Oxaloacetate. Reaction R00342 (mdh), as in step 10 of module M00009.

Entner-Doudoroff pathway, glucose-6P => glyceraldehyde-3P + pyruvate (module M00008, complete in this genome):
1) beta-D-Glucose 6-phosphate => D-Glucono-1,5-lactone 6-phosphate. Reaction R02736 (E8E00_14430), as in step 1 of module M00004.
2) D-Glucono-1,5-lactone 6-phosphate => 6-Phospho-D-gluconate. Reaction R02035 (pgl), as in step 2 of module M00004.
3) 6-Phospho-D-gluconate => 2-Dehydro-3-deoxy-6-phospho-D-gluconate. 6-Phospho-D-gluconate <=> 2-Dehydro-3-deoxy-6-phospho-D-gluconate + H2O (R02036, EC 4.2.1.12). Catalysed by phosphogluconate dehydratase: E8E00_15240.
4) 2-Dehydro-3-deoxy-6-phospho-D-gluconate <=> D-Glyceraldehyde 3-phosphate + Pyruvate (R05605, EC 4.1.2.14). Catalysed by 2-dehydro-3-deoxyphosphogluconate aldolase / (4S)-4-hydroxy-2-oxoglutarate aldolase: E8E00_15255.

Glycine cleavage system (module M00621, complete in this genome):
1) Glycine + Lipoylprotein <=> [Protein]-S8-aminomethyldihydrolipoyllysine + CO2 (R03425, EC 1.4.4.2). Catalysed by glycine cleavage system P protein (glycine dehydrogenase): gcvP (E8E00_15160).
2) [Protein]-S8-aminomethyldihydrolipoyllysine + Tetrahydrofolate <=> Dihydrolipoylprotein + 5,10-Methylenetetrahydrofolate + Ammonia (R04125, EC 2.1.2.10). Catalysed by glycine cleavage system T protein (aminomethyltransferase): gcvT (E8E00_15135).
3) Dihydrolipoylprotein => Lipoylprotein. Dihydrolipoylprotein + NAD+ <=> Lipoylprotein + NADH + H+ (R03815, EC 1.8.1.4). Catalysed by dihydrolipoyl dehydrogenase: lpdA, E8E00_12445.
4) From the substrate of step 2: Glycine + Tetrahydrofolate => Ammonia + 5,10-Methylenetetrahydrofolate. Glycine + Tetrahydrofolate + NAD+ <=> 5,10-Methylenetetrahydrofolate + Ammonia + CO2 + NADH + H+ (R01221, EC 1.4.1.27). Catalysed by glycine cleavage system P protein (glycine dehydrogenase): gcvP; dihydrolipoyl dehydrogenase: lpdA, E8E00_12445; glycine cleavage system T protein (aminomethyltransferase): gcvT; glycine cleavage system H protein: gcvH (E8E00_10850), gcvH (E8E00_15155).

Serine biosynthesis, glycerate-3P => serine (module M00020, complete in this genome):
1) 3-Phospho-D-glycerate => 3-Phosphonooxypyruvate. 3-Phospho-D-glycerate + NAD+ <=> 3-Phosphonooxypyruvate + NADH + H+ (R01513, EC 1.1.1.95). Catalysed by D-3-phosphoglycerate dehydrogenase / 2-oxoglutarate reductase: E8E00_08180, serA (E8E00_10890).
2) 3-Phosphonooxypyruvate => O-Phospho-L-serine. O-Phospho-L-serine + 2-Oxoglutarate <=> 3-Phosphonooxypyruvate + L-Glutamate (R04173, EC 2.6.1.52). Catalysed by phosphoserine aminotransferase: serC (E8E00_08400).
3) O-Phospho-L-serine => L-Serine. O-Phospho-L-serine + H2O <=> L-Serine + Orthophosphate (R00582, EC 3.1.3.3). Catalysed by phosphoserine phosphatase: E8E00_02245.

Cysteine biosynthesis, serine => cysteine (module M00021, complete in this genome):
1) L-Serine => O-Acetyl-L-serine. L-Serine + Acetyl-CoA <=> O-Acetyl-L-serine + CoA (R00586, EC 2.3.1.30). Catalysed by serine O-acetyltransferase: cysE (E8E00_12635).
2) O-Acetyl-L-serine + Hydrogen sulfide => L-Cysteine. O-Acetyl-L-serine + Hydrogen sulfide <=> L-Cysteine + Acetate (R00897, EC 2.5.1.47). Catalysed by cysteine synthase: E8E00_09100, cysK (E8E00_09660).

Phosphate acetyltransferase-acetate kinase pathway, acetyl-CoA => acetate (module M00579, complete in this genome):
1) Acetyl-CoA <=> Acetyl phosphate. Acetyl-CoA + Orthophosphate <=> CoA + Acetyl phosphate (R00230, EC 2.3.1.8). Catalysed by phosphate acetyltransferase: E8E00_15625; phosphate acetyltransferase: E8E00_09300.
2) Acetyl phosphate <=> Acetate. ATP + Acetate <=> ADP + Acetyl phosphate (R00315, EC 2.7.2.1). Catalysed by acetate kinase: E8E00_09295, E8E00_15085, E8E00_15620.

Reductive pentose phosphate cycle (Calvin cycle) (module M00165, partly present):
1) CO2 + D-Ribulose 1,5-bisphosphate => 3-Phospho-D-glycerate. Reaction R00024. No gene is listed for this step.
2) 3-Phospho-D-glycerate <=> 3-Phospho-D-glyceroyl phosphate. Reaction R01512 (E8E00_01840), as in step 3 of module M00002.
3) 3-Phospho-D-glyceroyl phosphate <=> D-Glyceraldehyde 3-phosphate. Reaction R01061 (gapA, E8E00_06520), as in step 2 of module M00002.
4) D-Glyceraldehyde 3-phosphate <=> Glycerone phosphate. Reaction R01015 (tpiA), as in step 1 of module M00002.
5) D-Glyceraldehyde 3-phosphate + Glycerone phosphate <=> D-Fructose 1,6-bisphosphate. D-Fructose 1,6-bisphosphate <=> Glycerone phosphate + D-Glyceraldehyde 3-phosphate (R01068, EC 4.1.2.13). Catalysed by fructose-bisphosphate aldolase, class II: fbaA (E8E00_01845).
6) D-Fructose 1,6-bisphosphate => D-Fructose 6-phosphate. D-Fructose 1,6-bisphosphate + H2O <=> D-Fructose 6-phosphate + Orthophosphate (R00762, EC 3.1.3.11). Catalysed by fructose-1,6-bisphosphatase II: glpX (E8E00_12570); fructose-1,6-bisphosphatase I: E8E00_01320.
7) D-Fructose 6-phosphate + D-Glyceraldehyde 3-phosphate <=> D-Erythrose 4-phosphate + D-Xylulose 5-phosphate. Reaction R01067 (tkt), as in step 8 of module M00004.
8) D-Erythrose 4-phosphate + Glycerone phosphate => Sedoheptulose 1,7-bisphosphate. Sedoheptulose 1,7-bisphosphate <=> Glycerone phosphate + D-Erythrose 4-phosphate (R01829, EC 4.1.2.13). Catalysed by fructose-bisphosphate aldolase, class II: fbaA.
9) From the product of step 7: D-Erythrose 4-phosphate + D-Fructose 6-phosphate <=> Sedoheptulose 7-phosphate + D-Glyceraldehyde 3-phosphate. Reaction R08575 (tal), as in step 7 of module M00004.
10) From the product of step 8: Sedoheptulose 1,7-bisphosphate => Sedoheptulose 7-phosphate. Reaction R01845. No gene is listed for this step.
11) Sedoheptulose 7-phosphate + D-Glyceraldehyde 3-phosphate <=> D-Ribose 5-phosphate + D-Xylulose 5-phosphate. Reaction R01641 (tkt), as in step 6 of module M00004.
12) D-Ribose 5-phosphate <=> D-Ribulose 5-phosphate. Reaction R01056 (rpiA), as in step 5 of module M00004.
13) From the product of step 11: D-Xylulose 5-phosphate <=> D-Ribulose 5-phosphate. Reaction R01529 (E8E00_12375), as in step 4 of module M00004.
14) D-Ribulose 5-phosphate => D-Ribulose 1,5-bisphosphate. ATP + D-Ribulose 5-phosphate <=> ADP + D-Ribulose 1,5-bisphosphate (R01523, EC 2.7.1.19). Catalysed by phosphoribulokinase: E8E00_12320.

Formaldehyde assimilation, serine pathway (module M00346, partly present):
1) Glycine => L-Serine. 5,10-Methylenetetrahydrofolate + Glycine + H2O <=> Tetrahydrofolate + L-Serine (R00945, EC 2.1.2.1). Catalysed by glycine hydroxymethyltransferase: E8E00_02850, E8E00_15150.
2) L-Serine => Hydroxypyruvate. L-Serine + Glyoxylate <=> Hydroxypyruvate + Glycine (R00588, EC 2.6.1.45). Catalysed by alanine-glyoxylate transaminase / serine-glyoxylate transaminase / serine-pyruvate transaminase: E8E00_11965.
3) Hydroxypyruvate => D-Glycerate. D-Glycerate + NAD+ <=> Hydroxypyruvate + NADH + H+ (R01388, EC 1.1.1.29). Catalysed by glycerate dehydrogenase: E8E00_01425.
4) D-Glycerate => 2-Phospho-D-glycerate. Reaction R08572. No gene is listed for this step.
5) 2-Phospho-D-glycerate <=> Phosphoenolpyruvate. Reaction R00658 (E8E00_10715), as in step 5 of module M00002.
6) Phosphoenolpyruvate => Oxaloacetate. Orthophosphate + Oxaloacetate <=> H2O + Phosphoenolpyruvate + CO2 (R00345, EC 4.1.1.31). Catalysed by phosphoenolpyruvate carboxylase: E8E00_12480.
7) Oxaloacetate <=> (S)-Malate. Reaction R00342 (mdh), as in step 10 of module M00009.
8) (S)-Malate => L-Malyl-CoA. Reaction R01256. No gene is listed for this step.
9) L-Malyl-CoA <=> Glyoxylate. Reaction R00473. No gene is listed for this step.
10) Glyoxylate => Glycine. Reaction R00588 (E8E00_11965), as in step 2 of module M00346.

Further reactions:
* Acetyl-CoA => Malonyl-CoA. ATP + Acetyl-CoA + HCO3- <=> ADP + Orthophosphate + Malonyl-CoA (R00742, EC 6.4.1.2). Catalysed by acetyl-CoA carboxylase, biotin carboxylase subunit: accC (E8E00_00730); acetyl-CoA carboxylase carboxyl transferase subunit alpha: accA (E8E00_10170); acetyl-CoA carboxylase carboxyl transferase subunit beta: E8E00_03345; acetyl-CoA carboxylase biotin carboxyl carrier protein: E8E00_00735.
* 3-Hydroxypropionyl-CoA => Propenoyl-CoA. 3-Hydroxypropionyl-CoA <=> Propenoyl-CoA + H2O (R03045, EC 4.2.1.17). Catalysed by 3-hydroxyacyl-CoA dehydrogenase / enoyl-CoA hydratase / 3-hydroxybutyryl-CoA epimerase: fadJ (E8E00_03270); 3-hydroxyacyl-CoA dehydrogenase / enoyl-CoA hydratase / 3-hydroxybutyryl-CoA epimerase / enoyl-CoA isomerase: fadB (E8E00_00085).
* Crotonoyl-CoA <=> (S)-3-Hydroxybutanoyl-CoA. (S)-3-Hydroxybutanoyl-CoA <=> Crotonoyl-CoA + H2O (R03026, EC 4.2.1.17). Catalysed by 3-hydroxyacyl-CoA dehydrogenase / enoyl-CoA hydratase / 3-hydroxybutyryl-CoA epimerase: fadJ; 3-hydroxyacyl-CoA dehydrogenase / enoyl-CoA hydratase / 3-hydroxybutyryl-CoA epimerase / enoyl-CoA isomerase: fadB.
* (S)-3-Hydroxybutanoyl-CoA <=> Acetoacetyl-CoA. (S)-3-Hydroxybutanoyl-CoA + NAD+ <=> Acetoacetyl-CoA + NADH + H+ (R01975, EC 1.1.1.35). Catalysed by 3-hydroxyacyl-CoA dehydrogenase / enoyl-CoA hydratase / 3-hydroxybutyryl-CoA epimerase: fadJ; 3-hydroxyacyl-CoA dehydrogenase / enoyl-CoA hydratase / 3-hydroxybutyryl-CoA epimerase / enoyl-CoA isomerase: fadB.
* Acetoacetyl-CoA <=> Acetyl-CoA. 2 Acetyl-CoA <=> CoA + Acetoacetyl-CoA (R00238, EC 2.3.1.9). Catalysed by acetyl-CoA C-acetyltransferase: E8E00_10370.
* Acetoacetyl-CoA <=> (R)-3-Hydroxybutanoyl-CoA. (R)-3-Hydroxybutanoyl-CoA + NADP+ <=> Acetoacetyl-CoA + NADPH + H+ (R01977, EC 1.1.1.36). Catalysed by acetoacetyl-CoA reductase: E8E00_10365.
* D-Fructose 6-phosphate => D-Fructose 1,6-bisphosphate. ATP + D-Fructose 6-phosphate <=> ADP + D-Fructose 1,6-bisphosphate (R00756, EC 2.7.1.11). Catalysed by 6-phosphofructokinase 1: pfkA (E8E00_12630).
* Glyoxylate + L-Glutamate => 2-Oxoglutarate + Glycine. Glycine + 2-Oxoglutarate <=> Glyoxylate + L-Glutamate (R00372, EC 2.6.1.44). Catalysed by alanine-glyoxylate transaminase / serine-glyoxylate transaminase / serine-pyruvate transaminase: E8E00_11965.
* Glyoxylate => Glycine. L-Alanine + Glyoxylate <=> Pyruvate + Glycine (R00369, EC 2.6.1.44). Catalysed by alanine-glyoxylate transaminase / serine-glyoxylate transaminase / serine-pyruvate transaminase: E8E00_11965.
* (S)-Malate <=> Pyruvate. (S)-Malate + NAD+ <=> Pyruvate + CO2 + NADH + H+ (R00214, EC 1.1.1.38). Catalysed by malate dehydrogenase (oxaloacetate-decarboxylating): E8E00_06565.
* Acetate => Acetyl-CoA. ATP + Acetate + CoA <=> AMP + Diphosphate + Acetyl-CoA (R00235, EC 6.2.1.1). Catalysed by acetyl-CoA synthetase: acs (E8E00_00745).
* Formate + Tetrahydrofolate => 10-Formyltetrahydrofolate. Tetrahydrofolate + Formate + ATP <=> ADP + Orthophosphate + 10-Formyltetrahydrofolate (R00943, EC 6.3.4.3). Catalysed by formate--tetrahydrofolate ligase: E8E00_07075.
* 10-Formyltetrahydrofolate => 5,10-Methenyltetrahydrofolate. 5,10-Methenyltetrahydrofolate + H2O <=> 10-Formyltetrahydrofolate + H+ (R01655, EC 3.5.4.9). Catalysed by methylenetetrahydrofolate dehydrogenase (NADP+) / methenyltetrahydrofolate cyclohydrolase: folD (E8E00_03395).
* 5,10-Methenyltetrahydrofolate => 5,10-Methylenetetrahydrofolate. 5,10-Methylenetetrahydrofolate + NADP+ <=> 5,10-Methenyltetrahydrofolate + NADPH (R01220, EC 1.5.1.5). Catalysed by methylenetetrahydrofolate dehydrogenase (NADP+) / methenyltetrahydrofolate cyclohydrolase: folD.
* 5,10-Methylenetetrahydrofolate => 5-Methyltetrahydrofolate. 5-Methyltetrahydrofolate + NAD+ <=> 5,10-Methylenetetrahydrofolate + NADH + H+ (R07168, EC 1.5.1.54). Catalysed by methylenetetrahydrofolate reductase (NADH): metF (E8E00_12495).
* Oxaloacetate => Phosphoenolpyruvate. ATP + Oxaloacetate <=> ADP + Phosphoenolpyruvate + CO2 (R00341, EC 4.1.1.49). Catalysed by phosphoenolpyruvate carboxykinase (ATP): pckA (E8E00_00420).
* (S)-Malate <=> Pyruvate + CO2. (S)-Malate + NADP+ <=> Pyruvate + CO2 + NADPH + H+ (R00216, EC 1.1.1.40). Catalysed by malate dehydrogenase (oxaloacetate-decarboxylating)(NADP+): E8E00_12515.
* D-Ribose 5-phosphate <=> 5-Phospho-alpha-D-ribose 1-diphosphate. ATP + D-Ribose 5-phosphate <=> AMP + 5-Phospho-alpha-D-ribose 1-diphosphate (R01049, EC 2.7.6.1). Catalysed by ribose-phosphate pyrophosphokinase: E8E00_09540.
* Pyruvate => Acetyl-CoA. Pyruvate + CoA + NAD+ <=> Acetyl-CoA + CO2 + NADH + H+ (R00209, EC 1.2.1.104). Catalysed by pyruvate dehydrogenase E1 component: aceE (E8E00_11350); dihydrolipoyl dehydrogenase: lpdA, E8E00_12445; pyruvate dehydrogenase E2 component (dihydrolipoyllysine-residue acetyltransferase): aceF (E8E00_11345).
* Crotonoyl-CoA => Butanoyl-CoA. Butanoyl-CoA + NAD+ <=> Crotonoyl-CoA + NADH + H+ (R01171, EC 1.3.1.44). Catalysed by enoyl-[acyl-carrier protein] reductase / trans-2-enoyl-CoA reductase (NAD+): E8E00_08260.
* 2-Oxoglutarate => Succinyl-CoA. 2-Oxoglutarate + CoA + NAD+ <=> Succinyl-CoA + CO2 + NADH + H+ (R08549, EC 1.2.1.105). Catalysed by 2-oxoglutarate dehydrogenase E1 component: sucA; dihydrolipoyl dehydrogenase: lpdA, E8E00_12445; 2-oxoglutarate dehydrogenase E2 component (dihydrolipoamide succinyltransferase): odhB.
* alpha-D-Glucose 6-phosphate <=> beta-D-Fructose 6-phosphate (R02740, EC 5.3.1.9). Catalysed by glucose-6-phosphate isomerase: E8E00_01140.
* L-Serine => Ammonia + Pyruvate. L-Serine <=> Pyruvate + Ammonia (R00220, EC 4.3.1.17, 4.3.1.19). Catalysed by L-serine dehydratase: E8E00_05990, E8E00_15145; threonine dehydratase: eutB (E8E00_02295), ilvA (E8E00_13675).
* Ammonia => Carbamoyl phosphate. ATP + Ammonia + HCO3- <=> ADP + Carbamoyl phosphate + H2O (R00150, EC 2.7.2.2). Catalysed by carbamate kinase: arcC (E8E00_01665).
* D-Gluconic acid => 6-Phospho-D-gluconate. ATP + D-Gluconic acid <=> ADP + 6-Phospho-D-gluconate (R01737, EC 2.7.1.12). Catalysed by gluconokinase: E8E00_15245.
* Formaldehyde => Formate. S-Formylglutathione + H2O <=> Formate + Glutathione (R00527, EC 3.1.2.12). Catalysed by S-formylglutathione hydrolase: fghA (E8E00_14965).
* Formaldehyde => Formate. S-(Hydroxymethyl)glutathione + NAD+ <=> S-Formylglutathione + NADH + H+ (R06983, EC 1.1.1.284). Catalysed by S-(hydroxymethyl)glutathione dehydrogenase / alcohol dehydrogenase: E8E00_14970.

Modules complete in this genome:
* Serine biosynthesis, glycerate-3P => serine (M00020)
* Cysteine biosynthesis, serine => cysteine (M00021)
* Citrate cycle, first carbon oxidation, oxaloacetate => 2-oxoglutarate (M00010)
* Citrate cycle, second carbon oxidation, 2-oxoglutarate => oxaloacetate (M00011)
* Glyoxylate cycle (M00012)
* Glycolysis, core module involving three-carbon compounds (M00002)
* Pentose phosphate pathway (Pentose phosphate cycle) (M00004)
* PRPP biosynthesis, ribose-5P => PRPP (M00005)
* Pentose phosphate pathway, oxidative phase, glucose-6P => ribulose-5P (M00006)
* Pentose phosphate pathway, non-oxidative phase, fructose-6P => ribose-5P (M00007)
* Entner-Doudoroff pathway, glucose-6P => glyceraldehyde-3P + pyruvate (M00008)
* Citrate cycle (TCA cycle, Krebs cycle) (M00009)
* Glycine cleavage system (M00621)
* Phosphate acetyltransferase-acetate kinase pathway, acetyl-CoA => acetate (M00579)
* CAM (Crassulacean acid metabolism), dark (M00168)
* Pyruvate oxidation, pyruvate => acetyl-CoA (M00307)
* Methylcitrate cycle (M00982)
